A KEGG organism pathway
Organism: Segatella oris (Prokaryotes > Bacteria > Bacteroidota > Segatella)
Projected from a reference pathway through KEGG orthologs, so not all of it need apply to this organism.

Reactions
- Hydrogen sulfide => L-Cysteine. O-Acetyl-L-serine + Hydrogen sulfide <=> L-Cysteine + Acetate (R00897, EC 2.5.1.47). Catalysed by cysteine synthase: cysK1 (NCTC13071_00297).

The pathway described above: Sulfur cycle - Segatella oris
KEGG pathway poc01320
Class: Pathway map

Modules complete in this genome
- Cysteine biosynthesis, serine => cysteine (M00021)
